Cardiolipin Biosynthesis CL(10:0/i-18:0/i-20:0/a-21:0) (SMP0182175)

Organism: Homo sapiens
Category: Metabolite Pathway / Metabolic

Summary:
Cardiolipin (CL) is an important component of the inner mitochondrial membrane where it constitutes about 20% of the total lipid composition. It is essential for the optimal function of numerous enzymes that are involved in mitochondrial energy metabolism (Wikipedia). Cardiolipin biosynthesis occurs mainly in the mitochondria, but there also exists an alternative synthesis route for CDP-diacylglycerol that takes place in the endoplasmic reticulum. This second route may supplement this pathway. All membrane-localized enzymes are coloured dark green in the image. First, dihydroxyacetone phosphate (or glycerone phosphate) from glycolysis is used by the cytosolic enzyme glycerol-3-phosphate dehydrogenase [NAD(+)] to synthesize sn-glycerol 3-phosphate. Second, the mitochondrial outer membrane enzyme glycerol-3-phosphate acyltransferase esterifies an acyl-group to the sn-1 position of sn-glycerol 3-phosphate to form 1-acyl-sn-glycerol 3-phosphate (lysophosphatidic acid or LPA). Third, the enzyme 1-acyl-sn-glycerol-3-phosphate acyltransferase converts LPA into phosphatidic acid (PA or 1,2-diacyl-sn-glycerol 3-phosphate) by esterifying an acyl-group to the sn-2 position of the glycerol backbone. PA is then transferred to the inner mitochondrial membrane to continue cardiolipin synthesis. Fourth, magnesium-dependent phosphatidate cytidylyltransferase catalyzes the conversion of PA into CDP-diacylglycerol. Fifth, CDP-diacylglycerol--glycerol-3-phosphate 3-phosphatidyltransferase synthesizes phosphatidylglycerophosphate (PGP). Sixth, phosphatidylglycerophosphatase and protein-tyrosine phosphatase dephosphorylates PGP to form phosphatidylglycerol (PG). Last, cardiolipin synthase catalyzes the synthesis of cardiolipin by transferring a phosphatidyl group from a second CDP-diacylglycerol to PG. It requires a divalent metal cation cofactor.

Proteins:
Glycerol-3-phosphate dehydrogenase [NAD(+)], cytoplasmic (GPD1, P21695); 1-Acyl-sn-glycerol-3-phosphate acyltransferase epsilon (AGPAT5, Q9NUQ2); Phosphatidate cytidylyltransferase 2 (CDS2, O95674); CDP-diacylglycerol--glycerol-3-phosphate 3-phosphatidyltransferase, mitochondrial (PGS1, Q32NB8); Phosphatidylglycerophosphatase and protein-tyrosine phosphatase 1 (PTPMT1, Q8WUK0); Cardiolipin synthase (CRLS1, Q9UJA2); Glycerol-3-phosphate acyltransferase

Genes in the diagram:
GPAM

Metabolites:
CDP-DG(i-20:0/a-21:0); Coenzyme A; Cytidine monophosphate; Cytidine triphosphate; Decanoyl-CoA; Dihydroxyacetone phosphate; Glycerol 3-phosphate; Hydrogen Ion; Isooctadecanoyl-CoA; LysoPA(10:0/0:0); NAD; NADH; PA(10:0/i-18:0); PG(16:0/16:0); Phosphate; Pyrophosphate; Water

Reactions among these elements:
1. Dihydroxyacetone phosphate + NADH => Glycerol 3-phosphate + NAD; catalysed by Glycerol-3-phosphate dehydrogenase [NAD(+)], cytoplasmic (GPD1)
2. Decanoyl-CoA + Glycerol 3-phosphate => Coenzyme A + LysoPA(10:0/0:0); catalysed by Glycerol-3-phosphate acyltransferase (GPAM), glycerol-3-phosphate acyltransferase
3. LysoPA(10:0/0:0) + Isooctadecanoyl-CoA => Coenzyme A + PA(10:0/i-18:0); catalysed by 1-Acyl-sn-glycerol-3-phosphate acyltransferase epsilon

References:
PMID 16678169, PMID 21173190, PMID 22409430, PMID 18238778, PMID 16460752, PMID 24549054, PMID 7772607, PMID 14702039, PMID 17974005